Glyoxylate and dicarboxylate metabolism in Pseudomonas aeruginosa
Subsystem of Pseudomonas_aeruginosa_F22031_SEED_model (liaochen1988/Source_code_for_Pseudomonas_Metabolomics_Paper), a genome-scale metabolic model of Pseudomonas aeruginosa. It holds 19 reactions and 34 genes.
The model file names no subsystems; reactions are grouped by the subsystem or pathway that their identifiers have in BiGG, VMH, KEGG or MetaCyc, so a group may be only a fragment of its pathway.

reaction | equation | compartment | EC | gene rule | PMID
N,N-Dimethylformamide amidohydrolase | H2O + DMF <-> Formate + (CH3)2NH | cytosol_0 | 3.5.1.56 | fig|287.6613.peg.474 | -
Formate:NAD+ oxidoreductase | NAD + Formate -> NADH + CO2 | cytosol_0 | 1.17.1.9, 1.2.1.2 | fig|287.6613.peg.5794 or fig|287.6613.peg.5399 or fig|287.6613.peg.5397 or fig|287.6613.peg.5398 | -
N-Formyl-L-methionylaminoacyl-tRNA amidohydrolase | H2O + N-Formyl-L-methionylaminoacyl-tRNA <-> Formate + H+ + L-Methionylaminoacyl-tRNA | cytosol_0 | 3.5.1.27 | fig|287.6613.peg.1482 | -
Glycerate NAD oxidoreductase | NAD + Glycerate <-> NADH + H+ + Tartronate semialdehyde | cytosol_0 | 1.1.1.60 | (fig|287.6613.peg.3930 or fig|287.6613.peg.3760) or (fig|287.6613.peg.3760 or fig|287.6613.peg.3930) | -
hydroxypyruvate aldose ketose isomerase | Hydroxypyruvate <-> Tartronate semialdehyde | cytosol_0 | 5.3.1.22 | fig|287.6613.peg.587 or fig|287.6613.peg.3929 | -
Glycerate NADP oxidoreductase | NADP + Glycerate <-> NADPH + H+ + Tartronate semialdehyde | cytosol_0 | 1.1.1.60 | (fig|287.6613.peg.3760 or fig|287.6613.peg.3930) or (fig|287.6613.peg.3760 or fig|287.6613.peg.3930) | -
isocitrate glyoxylate lyase succinate forming | Isocitrate <-> Succinate + Glyoxalate | cytosol_0 | 4.1.3.1 | fig|287.6613.peg.2566 | -
Glycolate:NADP+ oxidoreductase | NADP + Glycolate <-> NADPH + Glyoxalate + H+ | cytosol_0 | 1.1.1.26, 1.1.1.79 | fig|287.6613.peg.1105 and fig|287.6613.peg.1105 | -
Glycolate:NAD+ oxidoreductase | NAD + Glycolate <-> NADH + Glyoxalate + H+ | cytosol_0 | 1.1.1.26, 1.1.1.29, 1.1.99.14 | (fig|287.6613.peg.1105 and fig|287.6613.peg.1105) or fig|287.6613.peg.1105 or fig|287.6613.peg.5188 | -
glyoxylate carboxy lyase dimerizing tartronate semialdehyde forming | 2 Glyoxalate + H+ -> CO2 + Tartronate semialdehyde | cytosol_0 | 4.1.1.47 | fig|287.6613.peg.3928 | -
4 hydroxy 2 oxoglutarate glyoxylate lyase pyruvate forming | 4-Hydroxy-2-oxoglutarate <-> Pyruvate + Glyoxalate | cytosol_0 | 4.1.3.16, 4.1.3.42 | ((fig|287.6613.peg.1922 or fig|287.6613.peg.1965) and (fig|287.6613.peg.1922 or fig|287.6613.peg.1965)) or (fig|287.6613.peg.1922 or fig|287.6613.peg.1965) | -
rxn03440 | L-erythro-3-Methylmalyl-CoA <-> H2O + Mesaconyl-CoA | cytosol_0 | 4.2.1.148 | fig|287.6613.peg.2409 or fig|287.6613.peg.4349 or fig|287.6613.peg.4877 or fig|287.6613.peg.3550 or fig|287.6613.peg.2090 or fig|287.6613.peg.5802 or fig|287.6613.peg.2272 or fig|287.6613.peg.1662 | -
Oxalate:CoA ligase (AMP-forming) | ATP + CoA + Oxalate <-> PPi + AMP + Oxalyl-CoA | cytosol_0 | 6.2.1.8 | fig|287.6613.peg.4071 | -
10-Formyltetrahydrofolate amidohydrolase | H2O + 10-Formyltetrahydrofolate -> Formate + H+ + Tetrahydrofolate | cytosol_0 | 3.5.1.10 | fig|287.6613.peg.4861 or fig|287.6613.peg.6042 | -
glycine synthase | NAD + Glycine + Tetrahydrofolate <-> NADH + CO2 + NH3 + 5-10-Methylenetetrahydrofolate | cytosol_0 | 1.4.4.2, 1.8.1.4, 2.1.2.10 | fig|287.6613.peg.4420 | -
L-Glutamate:ferredoxin oxidoreductase (transaminating) | 2 L-Glutamate + 2 Oxidizedferredoxin <-> 2-Oxoglutarate + L-Glutamine + 2 H+ + 2 Reducedferredoxin | cytosol_0 | 1.4.7.1 | fig|287.6613.peg.1478 | -
2-Phosphoglycolate phosphohydrolase | H2O + 2-Phosphoglycolate -> Phosphate + Glycolate | cytosol_0 | 3.1.3.18 | fig|287.6613.peg.73 or fig|287.6613.peg.646 | -
Glycolate oxygen 2 oxidoreductase | O2 + Glycolate -> H2O2 + Glyoxalate | cytosol_0 | 1.1.3.15 | fig|287.6613.peg.5975 and unknown gene | -
hydroxypyruvate carboxy lyase glycolaldehyde forming | H+ + Hydroxypyruvate <-> CO2 + Glycolaldehyde | cytosol_0 | 4.1.1.40 | fig|287.6613.peg.5037 or fig|287.6613.peg.249 | -